TCA cycle in an organism or community that the file does not name
Subsystem of SRR9220057.asm1 (Gibbons-Lab/2021_microbiome_course_data), a genome-scale metabolic model of an organism or community that the file does not name. It holds 4 reactions and 7 genes.
The model file names no subsystems; reactions are grouped by the subsystem or pathway that their identifiers have in BiGG, VMH, KEGG or MetaCyc, so a group may be only a fragment of its pathway.

1. FRD5, EC 1.3.99.1
   Fumarate + Menaquinol 6 => Menaquinone 6 + Succinate  (cytosol)
   Genes: k141_1766_93

2. Pyruvate carboxylase, EC 6.4.1.1
   ATP + Bicarbonate + Pyruvate => ADP + H+ + Oxaloacetate + Phosphate  (cytosol)
   Genes: k141_1720_19 or k141_1720_20

3. Pyruvate dehydrogenase (dihydrolipoamide dehydrogenase) reversible, EC 1.8.1.4
   Dihydrolipoamide + NAD+ => H+ + Lipoamide + NADH  (cytosol)
   Genes: k141_2606_36 or k141_2633_3 or k141_2740_21

4. Oxoglutarate dehydrogenase (lipoamide), EC 1.2.4.2
   2-Oxoglutarate + H+ + Lipoamide <=> CO2 + S Succinyldihydrolipoamide  (cytosol)
   Genes: k141_2522_162